Purine metabolism in an organism or community that the file does not name
Subsystem of FNEB7-bin-3 (celawson87/reverseEcology), a genome-scale metabolic model of an organism or community that the file does not name. It holds 40 reactions and 63 genes.
The model file names no subsystems; reactions are grouped by the subsystem or pathway that their identifiers have in BiGG, VMH, KEGG or MetaCyc, so a group may be only a fragment of its pathway.

1. IMP diphosphate phospho D ribosyltransferase, EC 2.4.2.8
   PRPP + HYXN => PPi + H+ + IMP  (cytosol)
   Genes: FNEB7-bin-3_CDS_4349

2. IMP:L-aspartate ligase (GDP-forming), EC 6.3.4.4
   GTP + L-Aspartate + IMP => Phosphate + GDP + 2 H+ + Adenylosuccinate  (cytosol)
   Genes: FNEB7-bin-3_CDS_7107

3. N6 1 2 dicarboxyethylAMP AMP lyase fumarate forming, EC 4.3.2.2
   Adenylosuccinate <=> AMP + Fumarate  (cytosol)
   Genes: FNEB7-bin-3_CDS_5152 or FNEB7-bin-3_CDS_5152

4. 1 5 Phosphoribosyl 5 amino 4 N succinocarboxamide imidazole AMP lyase, EC 4.3.2.2
   SAICAR <=> H+ + Fumarate + AICAR  (cytosol)
   Genes: FNEB7-bin-3_CDS_5152 or FNEB7-bin-3_CDS_5152

5. 10 Formyltetrahydrofolate 5 phosphoribosyl 5 amino 4 imidazolecarboxamide formyltransferase, EC 2.1.2.3
   10-Formyltetrahydrofolate + AICAR <=> Tetrahydrofolate + FAICAR  (cytosol)
   Genes: FNEB7-bin-3_CDS_7417 and FNEB7-bin-3_CDS_7417

6. 10 Formyltetrahydrofolate 5 phosphoribosylglycinamide formyltransferase, EC 2.1.2.2
   10-Formyltetrahydrofolate + GAR <=> H+ + Tetrahydrofolate + N-Formyl-GAR  (cytosol)
   Genes: FNEB7-bin-3_CDS_7418 or FNEB7-bin-3_CDS_7418

7. 5 Phosphoribosylformylglycinamide L glutamine amido ligase ADP forming, EC 6.3.5.3
   H2O + ATP + L-Glutamine + N-Formyl-GAR => ADP + Phosphate + L-Glutamate + H+ + 5'-Phosphoribosylformylglycinamidine  (cytosol)
   Genes: FNEB7-bin-3_CDS_7209 and FNEB7-bin-3_CDS_7093 and FNEB7-bin-3_CDS_7094

8. 2 Formamido N1 5 phosphoribosylacetamidine cyclo ligase ADP forming, EC 6.3.3.1
   ATP + 5'-Phosphoribosylformylglycinamidine <=> ADP + Phosphate + H+ + AIR  (cytosol)
   Genes: FNEB7-bin-3_CDS_6677 or FNEB7-bin-3_CDS_6677

9. IMP 1,2-hydrolase (decyclizing), EC 2.1.2.3, 3.5.4.10
   H2O + IMP <=> FAICAR  (cytosol)
   Genes: FNEB7-bin-3_CDS_7417 and FNEB7-bin-3_CDS_7417

10. IMP:NAD+ oxidoreductase, EC 1.1.1.205
   H2O + NAD + IMP <=> NADH + H+ + XMP  (cytosol)
   Genes: FNEB7-bin-3_CDS_7584 or FNEB7-bin-3_CDS_4634

11. Xanthosine-5'-phosphate:L-glutamine amido-ligase (AMP-forming), EC 6.3.5.2
   H2O + ATP + L-Glutamine + XMP => PPi + AMP + L-Glutamate + 3 H+ + GMP  (cytosol)
   Genes: FNEB7-bin-3_CDS_5411

12. ATP GMP phosphotransferase, EC 2.7.4.8
   ATP + H+ + GMP <=> ADP + GDP  (cytosol)
   Genes: FNEB7-bin-3_CDS_6729 or FNEB7-bin-3_CDS_6729

13. guanosine 3 5 bisdiphosphate 3 diphosphohydrolase, EC 3.1.7.2
   H2O + Guanosine 3',5'-bis(diphosphate) => PPi + GDP  (cytosol)
   Genes: FNEB7-bin-3_CDS_7596

14. ATP:AMP phosphotransferase, EC 2.7.4.3
   ATP + AMP + H+ <=> 2 ADP  (cytosol)
   Genes: FNEB7-bin-3_CDS_7116

15. 1-(5-Phospho-D-ribosyl)-5-amino-4-imidazolecarboxylate carboxy-lyase, EC 4.1.1.21
   H+ + 5'-Phosphoribosyl-4-carboxy-5-aminoimidazole => CO2 + AIR  (cytosol)
   Genes: (FNEB7-bin-3_CDS_4036 and FNEB7-bin-3_CDS_4037) or FNEB7-bin-3_CDS_4037 or FNEB7-bin-3_CDS_4036

16. Adenosine ribohydrolase, EC 3.2.2.1, 3.2.2.7, 3.2.2.8
   H2O + Adenosine <=> D-Ribose + Adenine  (cytosol)
   Genes: FNEB7-bin-3_CDS_6304

17. AMP diphosphate phospho D ribosyltransferase, EC 2.4.2.7, 2.4.2.8
   PRPP + Adenine => PPi + AMP + H+  (cytosol)
   Genes: FNEB7-bin-3_CDS_6255

18. 5 phosphoribosylamine diphosphate phospho alpha D ribosyltransferase glutamate amidating, EC 2.4.2.14
   H2O + L-Glutamine + PRPP => PPi + L-Glutamate + H+ + 5-Phosphoribosylamine  (cytosol)
   Genes: FNEB7-bin-3_CDS_5059 or FNEB7-bin-3_CDS_7350

19. 5-Phospho-D-ribosylamine:glycine ligase (ADP-forming), EC 6.3.4.13
   ATP + Glycine + 5-Phosphoribosylamine => ADP + Phosphate + H+ + GAR  (cytosol)
   Genes: FNEB7-bin-3_CDS_4993

20. ATP GDP phosphotransferase, EC 2.7.4.6
   ATP + GDP <=> ADP + GTP  (cytosol)
   Genes: FNEB7-bin-3_CDS_5118

21. ATP:(d)GMP phosphotransferase, EC 2.7.4.12, 2.7.4.8
   ATP + H+ + dGMP <=> ADP + dGDP  (cytosol)
   Genes: FNEB7-bin-3_CDS_6729 or FNEB7-bin-3_CDS_6729

22. ATP dGDP phosphotransferase, EC 2.7.4.6
   ATP + dGDP <=> ADP + dGTP  (cytosol)
   Genes: FNEB7-bin-3_CDS_5118

23. dGTP triphosphohydrolase, EC 3.1.5.1
   H2O + dGTP <=> Deoxyguanosine + Triphosphate  (cytosol)
   Genes: FNEB7-bin-3_CDS_7435

24. GMP diphosphate 5 phospho alpha D ribosyltransferase, EC 2.4.2.22, 2.4.2.7, 2.4.2.8
   PRPP + Guanine => PPi + H+ + GMP  (cytosol)
   Genes: FNEB7-bin-3_CDS_4349

25. 1 5 Phosphoribosyl 5 amino 4 carboxyimidazole L aspartate ligase ADP forming, EC 6.3.2.6
   ATP + L-Aspartate + 5'-Phosphoribosyl-4-carboxy-5-aminoimidazole => ADP + Phosphate + H+ + SAICAR  (cytosol)
   Genes: FNEB7-bin-3_CDS_7095 or FNEB7-bin-3_CDS_6677

26. ATP IDP phosphotransferase, EC 2.7.4.6
   ATP + IDP <=> ADP + ITP  (cytosol)
   Genes: FNEB7-bin-3_CDS_5118

27. ADPribose ribophosphohydrolase, EC 3.6.1.-, 3.6.1.13, 3.6.1.21
   H2O + ADPribose => AMP + 2 H+ + ribose-5-phosphate  (cytosol)
   Genes: FNEB7-bin-3_CDS_4729

28. 2 Deoxyadenosine 5 diphosphate oxidized thioredoxin 2 oxidoreductase, EC 1.17.4.1
   ADP + trdrd => H2O + dADP + trdox  (cytosol)
   Genes: FNEB7-bin-3_CDS_5683 or FNEB7-bin-3_CDS_5684

29. ATP dAMP phosphotransferase, EC 2.7.4.11, 2.7.4.3
   ATP + H+ + dAMP <=> ADP + dADP  (cytosol)
   Genes: FNEB7-bin-3_CDS_7116

30. ATP dADP phosphotransferase, EC 2.7.4.6
   ATP + dADP <=> ADP + dATP  (cytosol)
   Genes: FNEB7-bin-3_CDS_5118

31. ATP:sulfate adenylyltransferase, EC 2.7.7.4
   ATP + Sulfate <=> PPi + APS  (cytosol)
   Genes: FNEB7-bin-3_CDS_4558 or FNEB7-bin-3_CDS_4557

32. ATP GTP 3 diphosphotransferase, EC 2.7.6.5
   ATP + GTP <=> AMP + 2 H+ + Guanosine 5'-triphosphate,3'-diphosphate  (cytosol)
   Genes: FNEB7-bin-3_CDS_7596

33. ATP diphosphate lyase cyclizing 3 5 cyclic AMP forming, EC 4.6.1.1
   ATP => PPi + H+ + cAMP  (cytosol)
   Genes: (FNEB7-bin-3_CDS_7468 or FNEB7-bin-3_CDS_5682 or FNEB7-bin-3_CDS_6198 or FNEB7-bin-3_CDS_7155 or FNEB7-bin-3_CDS_6393 or FNEB7-bin-3_CDS_6968 or FNEB7-bin-3_CDS_6732 or FNEB7-bin-3_CDS_6931 or FNEB7-bin-3_CDS_5968 or FNEB7-bin-3_CDS_4337 or FNEB7-bin-3_CDS_5513 or FNEB7-bin-3_CDS_4363 or FNEB7-bin-3_CDS_4112 or FNEB7-bin-3_CDS_6521 or FNEB7-bin-3_CDS_4184 or FNEB7-bin-3_CDS_4405 or FNEB7-bin-3_CDS_5717 or FNEB7-bin-3_CDS_6103 or FNEB7-bin-3_CDS_5341 or FNEB7-bin-3_CDS_4353 or FNEB7-bin-3_CDS_6802 or FNEB7-bin-3_CDS_4307 or FNEB7-bin-3_CDS_7206 or FNEB7-bin-3_CDS_6078 or FNEB7-bin-3_CDS_6485 or FNEB7-bin-3_CDS_6806 or FNEB7-bin-3_CDS_6028 or FNEB7-bin-3_CDS_4835 or FNEB7-bin-3_CDS_4054 or FNEB7-bin-3_CDS_6077) or (FNEB7-bin-3_CDS_4835 or FNEB7-bin-3_CDS_6028 or FNEB7-bin-3_CDS_6077 or FNEB7-bin-3_CDS_4054 or FNEB7-bin-3_CDS_6078 or FNEB7-bin-3_CDS_7206 or FNEB7-bin-3_CDS_6485 or FNEB7-bin-3_CDS_6806 or FNEB7-bin-3_CDS_5341 or FNEB7-bin-3_CDS_5717 or FNEB7-bin-3_CDS_6103 or FNEB7-bin-3_CDS_6802 or FNEB7-bin-3_CDS_4307 or FNEB7-bin-3_CDS_4353 or FNEB7-bin-3_CDS_6521 or FNEB7-bin-3_CDS_4184 or FNEB7-bin-3_CDS_4405 or FNEB7-bin-3_CDS_4112 or FNEB7-bin-3_CDS_4363 or FNEB7-bin-3_CDS_5513 or FNEB7-bin-3_CDS_6732 or FNEB7-bin-3_CDS_6931 or FNEB7-bin-3_CDS_5968 or FNEB7-bin-3_CDS_4337 or FNEB7-bin-3_CDS_6393 or FNEB7-bin-3_CDS_6968 or FNEB7-bin-3_CDS_6198 or FNEB7-bin-3_CDS_5682 or FNEB7-bin-3_CDS_7468 or FNEB7-bin-3_CDS_7155)

34. ATP:adenosine 5'-phosphotransferase, EC 2.7.1.20, 2.7.1.74
   ATP + Adenosine <=> ADP + AMP + H+  (cytosol)
   Genes: FNEB7-bin-3_CDS_7396

35. 2 Deoxyguanosine 5 diphosphate oxidized thioredoxin 2 oxidoreductase, EC 1.17.4.1
   GDP + trdrd => H2O + dGDP + trdox  (cytosol)
   Genes: FNEB7-bin-3_CDS_5683 or FNEB7-bin-3_CDS_5684

36. 5-Hydroxyisourate amidohydrolase, EC 3.5.2.17
   H2O + 5-Hydroxyisourate => H+ + 5-Hydroxy-2-oxo-4-ureido-2,5-dihydro-1H-imidazole-5-carboxylate  (cytosol)
   Genes: FNEB7-bin-3_CDS_6649

37. Guanine aminohydrolase, EC 3.5.4.3
   H2O + H+ + Guanine => NH3 + XAN  (cytosol)
   Genes: FNEB7-bin-3_CDS_5154

38. XMP:pyrophosphate phosphoribosyltransferase, EC 2.4.2.22, 2.4.2.8
   PRPP + XAN => PPi + H+ + XMP  (cytosol)
   Genes: FNEB7-bin-3_CDS_4349

39. Deoxyadenosine aminohydrolase, EC 3.5.4.4
   H2O + H+ + Deoxyadenosine => NH3 + Deoxyinosine  (cytosol)
   Genes: FNEB7-bin-3_CDS_5154

40. Adenosine aminohydrolase, EC 3.5.4.4
   H2O + H+ + Adenosine => NH3 + Inosine  (cytosol)
   Genes: FNEB7-bin-3_CDS_5154